Biosynthesis of secondary metabolites - Streptomyces argyrophylli (part 1 of 3)
KEGG pathway sarg01110
Organism: Streptomyces argyrophylli (Prokaryotes > Bacteria > Actinomycetota > Streptomyces)
The steps and any description are KEGG's general ones. This genome's genes are matched to them by orthology.
Class: Pathway map

Valine/isoleucine biosynthesis, pyruvate => valine / 2-oxobutanoate => isoleucine (module M00019, complete in this genome):
Step 1: Pyruvate <=> (S)-2-Acetolactate. (S)-2-Acetolactate + CO2 <=> 2 Pyruvate (R00226, EC 2.2.1.6). Catalysed by acetolactate synthase I/II/III large subunit: HKX69_10120, HKX69_21935; acetolactate synthase I/III small subunit: ilvN (HKX69_10115).
Step 2: (S)-2-Acetolactate <=> 3-Hydroxy-3-methyl-2-oxobutanoic acid (R05071, EC 1.1.1.86). Catalysed by ketol-acid reductoisomerase: ilvC (HKX69_10110).
Step 3: 3-Hydroxy-3-methyl-2-oxobutanoic acid <=> (R)-2,3-Dihydroxy-3-methylbutanoate. (R)-2,3-Dihydroxy-3-methylbutanoate + NADP+ <=> 3-Hydroxy-3-methyl-2-oxobutanoic acid + NADPH + H+ (R04440, EC 1.1.1.86). Catalysed by ketol-acid reductoisomerase: ilvC.
  Alternative to steps 2-3: (S)-2-Acetolactate => (R)-2,3-Dihydroxy-3-methylbutanoate. (R)-2,3-Dihydroxy-3-methylbutanoate + NADP+ <=> (S)-2-Acetolactate + NADPH + H+ (R04439, EC 1.1.1.86). Catalysed by ketol-acid reductoisomerase: ilvC.
Step 4: (R)-2,3-Dihydroxy-3-methylbutanoate <=> 3-Methyl-2-oxobutanoic acid. (R)-2,3-Dihydroxy-3-methylbutanoate <=> 3-Methyl-2-oxobutanoic acid + H2O (R04441, EC 4.2.1.9). Catalysed by dihydroxy-acid dehydratase: ilvD (HKX69_15110).
Step 5: 3-Methyl-2-oxobutanoic acid <=> L-Valine. L-Valine + 2-Oxoglutarate <=> 3-Methyl-2-oxobutanoic acid + L-Glutamate (R01214, EC 2.6.1.42). Catalysed by branched-chain amino acid aminotransferase: HKX69_10060, HKX69_28535.
Step 6: New starting compound: 2-Oxobutanoate <=> (S)-2-Aceto-2-hydroxybutanoate. Pyruvate + 2-Oxobutanoate <=> (S)-2-Aceto-2-hydroxybutanoate + CO2 (R08648, EC 2.2.1.6). Catalysed by acetolactate synthase I/II/III large subunit: HKX69_10120, HKX69_21935; acetolactate synthase I/III small subunit: ilvN.
Step 7: (S)-2-Aceto-2-hydroxybutanoate <=> (R)-3-Hydroxy-3-methyl-2-oxopentanoate (R05069, EC 1.1.1.86). Catalysed by ketol-acid reductoisomerase: ilvC.
Step 8: (R)-3-Hydroxy-3-methyl-2-oxopentanoate <=> (R)-2,3-Dihydroxy-3-methylpentanoate. (R)-2,3-Dihydroxy-3-methylpentanoate + NADP+ <=> (R)-3-Hydroxy-3-methyl-2-oxopentanoate + NADPH + H+ (R05068, EC 1.1.1.86). Catalysed by ketol-acid reductoisomerase: ilvC.
Step 9: (R)-2,3-Dihydroxy-3-methylpentanoate <=> (S)-3-Methyl-2-oxopentanoic acid. (R)-2,3-Dihydroxy-3-methylpentanoate <=> (S)-3-Methyl-2-oxopentanoic acid + H2O (R05070, EC 4.2.1.9). Catalysed by dihydroxy-acid dehydratase: ilvD.
Step 10: (S)-3-Methyl-2-oxopentanoic acid <=> L-Isoleucine. L-Isoleucine + 2-Oxoglutarate <=> (S)-3-Methyl-2-oxopentanoic acid + L-Glutamate (R02199, EC 2.6.1.42). Catalysed by branched-chain amino acid aminotransferase: HKX69_10060, HKX69_28535.

Histidine biosynthesis, PRPP => histidine (module M00026, complete in this genome):
Step 1: 5-Phospho-alpha-D-ribose 1-diphosphate <=> 1-(5-Phospho-D-ribosyl)-ATP. 1-(5-Phospho-D-ribosyl)-ATP + Diphosphate <=> ATP + 5-Phospho-alpha-D-ribose 1-diphosphate (R01071, EC 2.4.2.17). Catalysed by ATP phosphoribosyltransferase: HKX69_29015.
Step 2: 1-(5-Phospho-D-ribosyl)-ATP <=> Phosphoribosyl-AMP. 1-(5-Phospho-D-ribosyl)-ATP + H2O <=> Phosphoribosyl-AMP + Diphosphate (R04035, EC 3.6.1.31). Catalysed by phosphoribosyl-ATP pyrophosphohydrolase: HKX69_29010.
Step 3: Phosphoribosyl-AMP <=> 5-(5-Phospho-D-ribosylaminoformimino)-1-(5-phosphoribosyl)-imidazole-4-carboxamide. Phosphoribosyl-AMP + H2O <=> 5-(5-Phospho-D-ribosylaminoformimino)-1-(5-phosphoribosyl)-imidazole-4-carboxamide (R04037, EC 3.5.4.19). Catalysed by phosphoribosyl-AMP cyclohydrolase: hisI (HKX69_25750).
Step 4: 5-(5-Phospho-D-ribosylaminoformimino)-1-(5-phosphoribosyl)-imidazole-4-carboxamide <=> N-(5'-Phospho-D-1'-ribulosylformimino)-5-amino-1-(5''-phospho-D-ribosyl)-4-imidazolecarboxamide (R04640, EC 5.3.1.16). Catalysed by phosphoribosyl isomerase A: priA (HKX69_25715).
Step 5: N-(5'-Phospho-D-1'-ribulosylformimino)-5-amino-1-(5''-phospho-D-ribosyl)-4-imidazolecarboxamide <=> D-erythro-1-(Imidazol-4-yl)glycerol 3-phosphate. N-(5'-Phospho-D-1'-ribulosylformimino)-5-amino-1-(5''-phospho-D-ribosyl)-4-imidazolecarboxamide + L-Glutamine <=> D-erythro-1-(Imidazol-4-yl)glycerol 3-phosphate + 1-(5'-Phosphoribosyl)-5-amino-4-imidazolecarboxamide + L-Glutamate (R04558, EC 4.3.2.10). Catalysed by imidazole glycerol-phosphate synthase subunit HisF: hisF (HKX69_25725); imidazole glycerol-phosphate synthase subunit HisH: hisH (HKX69_25710).
Step 6: D-erythro-1-(Imidazol-4-yl)glycerol 3-phosphate <=> 3-(Imidazol-4-yl)-2-oxopropyl phosphate. D-erythro-1-(Imidazol-4-yl)glycerol 3-phosphate <=> 3-(Imidazol-4-yl)-2-oxopropyl phosphate + H2O (R03457, EC 4.2.1.19). Catalysed by imidazoleglycerol-phosphate dehydratase: hisB (HKX69_25700).
Step 7: 3-(Imidazol-4-yl)-2-oxopropyl phosphate <=> L-Histidinol phosphate. L-Histidinol phosphate + 2-Oxoglutarate <=> 3-(Imidazol-4-yl)-2-oxopropyl phosphate + L-Glutamate (R03243, EC 2.6.1.9). Catalysed by histidinol-phosphate aminotransferase: HKX69_15865, hisC (HKX69_17645), HKX69_25695, HKX69_26770.
Step 8: L-Histidinol phosphate <=> L-Histidinol. L-Histidinol phosphate + H2O <=> L-Histidinol + Orthophosphate (R03013, EC 3.1.3.15). Catalysed by histidinol-phosphatase: hisN (HKX69_11610).
Step 9: L-Histidinol <=> L-Histidinal. L-Histidinol + NAD+ <=> L-Histidinal + NADH + H+ (R03012, EC 1.1.1.23). Catalysed by histidinol dehydrogenase: hisD (HKX69_25690).
Step 10: L-Histidinal <=> L-Histidine. L-Histidinal + H2O + NAD+ <=> L-Histidine + NADH + H+ (R01163, EC 1.1.1.23). Catalysed by histidinol dehydrogenase: hisD.

C5 isoprenoid biosynthesis, non-mevalonate pathway (module M00096, complete in this genome):
Step 1: D-Glyceraldehyde 3-phosphate + Pyruvate <=> 1-Deoxy-D-xylulose 5-phosphate. Pyruvate + D-Glyceraldehyde 3-phosphate <=> 1-Deoxy-D-xylulose 5-phosphate + CO2 (R05636, EC 2.2.1.7). Catalysed by 1-deoxy-D-xylulose-5-phosphate synthase: HKX69_04495, HKX69_07650.
Step 2: 1-Deoxy-D-xylulose 5-phosphate <=> 2-C-Methyl-D-erythritol 4-phosphate. 2-C-Methyl-D-erythritol 4-phosphate + NADP+ <=> 1-Deoxy-D-xylulose 5-phosphate + NADPH + H+ (R05688, EC 1.1.1.267). Catalysed by 1-deoxy-D-xylulose-5-phosphate reductoisomerase: HKX69_09225.
Step 3: 2-C-Methyl-D-erythritol 4-phosphate <=> 4-(Cytidine 5'-diphospho)-2-C-methyl-D-erythritol. 2-C-Methyl-D-erythritol 4-phosphate + CTP <=> 4-(Cytidine 5'-diphospho)-2-C-methyl-D-erythritol + Diphosphate (R05633, EC 2.7.7.60). Catalysed by 2-C-methyl-D-erythritol 4-phosphate cytidylyltransferase: HKX69_18885.
Step 4: 4-(Cytidine 5'-diphospho)-2-C-methyl-D-erythritol <=> 2-Phospho-4-(cytidine 5'-diphospho)-2-C-methyl-D-erythritol. 4-(Cytidine 5'-diphospho)-2-C-methyl-D-erythritol + ATP <=> 2-Phospho-4-(cytidine 5'-diphospho)-2-C-methyl-D-erythritol + ADP (R05634, EC 2.7.1.148). Catalysed by 4-diphosphocytidyl-2-C-methyl-D-erythritol kinase: HKX69_20035.
Step 5: 2-Phospho-4-(cytidine 5'-diphospho)-2-C-methyl-D-erythritol <=> 2-C-Methyl-D-erythritol 2,4-cyclodiphosphate. 2-Phospho-4-(cytidine 5'-diphospho)-2-C-methyl-D-erythritol <=> 2-C-Methyl-D-erythritol 2,4-cyclodiphosphate + CMP (R05637, EC 4.6.1.12). Catalysed by 2-C-methyl-D-erythritol 2,4-cyclodiphosphate synthase: HKX69_18890.
Step 6: 2-C-Methyl-D-erythritol 2,4-cyclodiphosphate <=> 1-Hydroxy-2-methyl-2-butenyl 4-diphosphate. 2-C-Methyl-D-erythritol 2,4-cyclodiphosphate + 2 Reduced ferredoxin <=> 1-Hydroxy-2-methyl-2-butenyl 4-diphosphate + H2O + 2 Oxidized ferredoxin (R08689, EC 1.17.7.1). Catalysed by (E)-4-hydroxy-3-methylbut-2-enyl-diphosphate synthase: ispG (HKX69_04500), ispG (HKX69_09215). Alternatively: 1-Hydroxy-2-methyl-2-butenyl 4-diphosphate + H2O + Oxidized flavodoxin <=> 2-C-Methyl-D-erythritol 2,4-cyclodiphosphate + Reduced flavodoxin (R10859, EC 1.17.7.3). Catalysed by (E)-4-hydroxy-3-methylbut-2-enyl-diphosphate synthase: ispG.
Step 7: 1-Hydroxy-2-methyl-2-butenyl 4-diphosphate <=> Isopentenyl diphosphate. 1-Hydroxy-2-methyl-2-butenyl 4-diphosphate + 2 Reduced ferredoxin + 2 H+ <=> Isopentenyl diphosphate + 2 Oxidized ferredoxin + H2O (R05884, EC 1.17.7.4). Catalysed by 4-hydroxy-3-methylbut-2-en-1-yl diphosphate reductase: HKX69_12290.
Step 8: Isopentenyl diphosphate <=> Dimethylallyl diphosphate (R01123, EC 5.3.3.2). Catalysed by isopentenyl-diphosphate Delta-isomerase: idi (HKX69_04585).

Siroheme biosynthesis, glutamyl-tRNA => siroheme (module M00846, complete in this genome):
Step 1: L-Glutamyl-tRNA(Glu) <=> (S)-4-Amino-5-oxopentanoate. L-Glutamyl-tRNA(Glu) + NADPH + H+ <=> (S)-4-Amino-5-oxopentanoate + tRNA(Glu) + NADP+ (R04109, EC 1.2.1.70). Catalysed by glutamyl-tRNA reductase: HKX69_14980.
Step 2: (S)-4-Amino-5-oxopentanoate <=> 5-Aminolevulinate. 5-Aminolevulinate <=> (S)-4-Amino-5-oxopentanoate (R02272, EC 5.4.3.8). Catalysed by glutamate-1-semialdehyde 2,1-aminomutase: HKX69_08105, hemL (HKX69_14735), HKX69_32610.
Step 3: 5-Aminolevulinate <=> Porphobilinogen. 2 5-Aminolevulinate <=> Porphobilinogen + 2 H2O (R00036, EC 4.2.1.24). Catalysed by porphobilinogen synthase: hemB (HKX69_14960).
Step 4: Porphobilinogen <=> Hydroxymethylbilane. 4 Porphobilinogen + H2O <=> Hydroxymethylbilane + 4 Ammonia (R00084, EC 2.5.1.61). Catalysed by hydroxymethylbilane synthase: hemC (HKX69_14975), hemC (HKX69_32430).
Step 5: Hydroxymethylbilane <=> Uroporphyrinogen III. Hydroxymethylbilane <=> Uroporphyrinogen III + H2O (R03165, EC 4.2.1.75). Catalysed by uroporphyrinogen-III synthase: HKX69_21085; uroporphyrinogen III methyltransferase / synthase: HKX69_14970.
Step 6: Uroporphyrinogen III <=> Precorrin 2. 2 S-Adenosyl-L-methionine + Uroporphyrinogen III <=> 2 S-Adenosyl-L-homocysteine + Precorrin 2 (R03194, EC 2.1.1.107). Catalysed by uroporphyrin-III C-methyltransferase / precorrin-2 dehydrogenase / sirohydrochlorin ferrochelatase: cobA (HKX69_28475); uroporphyrinogen III methyltransferase / synthase: HKX69_14970.
Step 7: Precorrin 2 <=> Sirohydrochlorin. Precorrin 2 + NAD+ <=> Sirohydrochlorin + NADH + H+ (R03947, EC 1.3.1.76). Catalysed by uroporphyrin-III C-methyltransferase / precorrin-2 dehydrogenase / sirohydrochlorin ferrochelatase: cobA.
Step 8: Sirohydrochlorin <=> Siroheme. Siroheme + 2 H+ <=> Fe2+ + Sirohydrochlorin (R02864, EC 4.99.1.4). Catalysed by uroporphyrin-III C-methyltransferase / precorrin-2 dehydrogenase / sirohydrochlorin ferrochelatase: cobA.

Threonine biosynthesis, aspartate => homoserine => threonine (module M00018, complete in this genome):
Step 1: L-Aspartate <=> 4-Phospho-L-aspartate. ATP + L-Aspartate <=> ADP + 4-Phospho-L-aspartate (R00480, EC 2.7.2.4). Catalysed by aspartate kinase: HKX69_16085.
Step 2: 4-Phospho-L-aspartate <=> L-Aspartate 4-semialdehyde. L-Aspartate 4-semialdehyde + Orthophosphate + NADP+ <=> 4-Phospho-L-aspartate + NADPH + H+ (R02291, EC 1.2.1.11). Catalysed by aspartate-semialdehyde dehydrogenase: HKX69_16080, HKX69_22755.
Step 3: L-Aspartate 4-semialdehyde <=> L-Homoserine. L-Homoserine + NAD+ <=> L-Aspartate 4-semialdehyde + NADH + H+ (R01773, EC 1.1.1.3). Catalysed by homoserine dehydrogenase: HKX69_10990. Alternatively: L-Homoserine + NADP+ <=> L-Aspartate 4-semialdehyde + NADPH + H+ (R01775, EC 1.1.1.3). Catalysed by homoserine dehydrogenase: HKX69_10990.
Step 4: L-Homoserine <=> O-Phospho-L-homoserine. ATP + L-Homoserine <=> ADP + O-Phospho-L-homoserine (R01771, EC 2.7.1.39). Catalysed by homoserine kinase: HKX69_10980.
Step 5: O-Phospho-L-homoserine <=> L-Threonine. O-Phospho-L-homoserine + H2O <=> L-Threonine + Orthophosphate (R01466, EC 4.2.3.1). Catalysed by threonine synthase: HKX69_10985, HKX69_19075.

Lycopene biosynthesis, geranylgeranyl-PP => lycopene (module M00097, complete in this genome):
Step 1: Geranylgeranyl diphosphate <=> Prephytoene diphosphate. 2 Geranylgeranyl diphosphate <=> Diphosphate + Prephytoene diphosphate (R02065, EC 2.5.1.32). Catalysed by 15-cis-phytoene synthase: HKX69_00875, hpnD (HKX69_04530).
Step 2: Prephytoene diphosphate <=> 15-cis-Phytoene. Prephytoene diphosphate <=> Diphosphate + 15-cis-Phytoene (R04218, EC 2.5.1.32). Catalysed by 15-cis-phytoene synthase: HKX69_00875, hpnD.
Step 3: 15-cis-Phytoene <=> 15,9'-dicis-Phytofluene. Reaction R09653. No gene is listed for this step.
Step 4: 15,9'-dicis-Phytofluene <=> 9,15,9'-tricis-zeta-Carotene. Reaction R09654. No gene is listed for this step.
Step 5: 9,15,9'-tricis-zeta-Carotene <=> 9,9'-dicis-zeta-Carotene. Reaction R09655. No gene is listed for this step.
Step 6: 9,9'-dicis-zeta-Carotene <=> 7,9,9'-tricis-Neurosporene. Reaction R09656. No gene is listed for this step.
Step 7: 7,9,9'-tricis-Neurosporene <=> 7,9,7',9'-tetracis-Lycopene. Reaction R09658. No gene is listed for this step.
Step 8: 7,9,7',9'-tetracis-Lycopene <=> Lycopene. Reaction R07512. No gene is listed for this step.
Step 9: From the product of step 2: 15-cis-Phytoene <=> all-trans-Phytofluene. 15-cis-Phytoene + Acceptor <=> all-trans-Phytofluene + Reduced acceptor (R09692, EC 1.3.99.28, 1.3.99.29, 1.3.99.31). Catalysed by phytoene desaturase: crtI (HKX69_00870).
Step 10: all-trans-Phytofluene <=> all-trans-zeta-Carotene. all-trans-Phytofluene + Acceptor <=> all-trans-zeta-Carotene + Reduced acceptor (R04787, EC 1.3.99.28, 1.3.99.29, 1.3.99.31). Catalysed by phytoene desaturase: crtI.
Step 11: all-trans-zeta-Carotene <=> all-trans-Neurosporene. all-trans-zeta-Carotene + Reduced acceptor + Oxygen <=> all-trans-Neurosporene + 2 H2O + Acceptor (R04798, EC 1.3.99.26, 1.3.99.28, 1.3.99.31). Catalysed by phytoene desaturase: crtI.
Step 12: all-trans-Neurosporene <=> Lycopene. all-trans-Neurosporene + Reduced acceptor + Oxygen <=> Lycopene + Acceptor + 2 H2O (R04800, EC 1.3.99.26, 1.3.99.31). Catalysed by phytoene desaturase: crtI.

Ornithine-ammonia cycle (module M00978, complete in this genome):
Step 1: Ammonia <=> L-Glutamine. ATP + L-Glutamate + Ammonia <=> ADP + Orthophosphate + L-Glutamine (R00253, EC 6.3.1.2). Catalysed by glutamine synthetase: HKX69_04345, glnA (HKX69_24705), HKX69_24855, glnA (HKX69_24915), HKX69_28120.
Step 2: L-Glutamine <=> Carbamoyl phosphate. 2 ATP + L-Glutamine + HCO3- + H2O <=> 2 ADP + Orthophosphate + L-Glutamate + Carbamoyl phosphate (R00575, EC 6.3.5.5). Catalysed by carbamoyl-phosphate synthase large subunit: carB (HKX69_28845); carbamoyl-phosphate synthase small subunit: carA (HKX69_28840).
Step 3: Carbamoyl phosphate <=> L-Citrulline. Carbamoyl phosphate + L-Ornithine <=> Orthophosphate + L-Citrulline (R01398, EC 2.1.3.3). Catalysed by ornithine carbamoyltransferase: argF (HKX69_07870).
Step 4: L-Citrulline <=> N-(L-Arginino)succinate. ATP + L-Citrulline + L-Aspartate <=> AMP + Diphosphate + N-(L-Arginino)succinate (R01954, EC 6.3.4.5). Catalysed by argininosuccinate synthase: HKX69_28380.
Step 5: N-(L-Arginino)succinate <=> L-Arginine. N-(L-Arginino)succinate <=> Fumarate + L-Arginine (R01086, EC 4.3.2.1). Catalysed by argininosuccinate lyase: argH (HKX69_28385).
Step 6: L-Arginine <=> CO2 + Ammonia. L-Arginine + 2 H2O <=> L-Ornithine + CO2 + 2 Ammonia (R13308, EC 3.5.3.27). Catalysed by arginine dihydrolase: HKX69_08150, HKX69_30235.

Pantothenate biosynthesis, valine/L-aspartate => pantothenate (module M00119, complete in this genome):
Step 1: L-Valine <=> 3-Methyl-2-oxobutanoic acid. Reaction R01214 (HKX69_10060, HKX69_28535), as in step 5 of module M00019.
Step 2: 3-Methyl-2-oxobutanoic acid <=> 2-Dehydropantoate. 5,10-Methylenetetrahydrofolate + 3-Methyl-2-oxobutanoic acid + H2O <=> Tetrahydrofolate + 2-Dehydropantoate (R01226, EC 2.1.2.11). Catalysed by 3-methyl-2-oxobutanoate hydroxymethyltransferase: panB (HKX69_24630).
Step 3: 2-Dehydropantoate <=> (R)-Pantoate. (R)-Pantoate + NADP+ <=> 2-Dehydropantoate + NADPH + H+ (R02472, EC 1.1.1.169). Catalysed by 2-dehydropantoate 2-reductase: HKX69_05155, HKX69_07230, HKX69_24180.
Step 4: New starting compound: L-Aspartate <=> beta-Alanine. L-Aspartate <=> beta-Alanine + CO2 (R00489, EC 4.1.1.11, 4.1.1.15). Catalysed by aspartate 1-decarboxylase: HKX69_03745; glutamate decarboxylase: HKX69_15420.
Step 5: (R)-Pantoate + beta-Alanine <=> Pantothenate. ATP + (R)-Pantoate + beta-Alanine <=> AMP + Diphosphate + Pantothenate (R02473, EC 6.3.2.1). Catalysed by pantoate--beta-alanine ligase: HKX69_15270.

Deferoxamine biosynthesis, lysine => deferoxamine E/B (module M01053, complete in this genome):
Step 1: L-Lysine <=> Cadaverine. L-Lysine <=> Cadaverine + CO2 (R00462, EC 4.1.1.18). Catalysed by lysine decarboxylase: desA (HKX69_21855).
Step 2: Cadaverine => N-Hydroxycadaverine. Cadaverine + FADH2 + Oxygen <=> N-Hydroxycadaverine + FAD + H2O (R13598, EC 1.14.13.-). Catalysed by putrescine/cadaverine/1,3-diaminopropane N-hydroxylase: HKX69_21850, HKX69_25890.
Step 3: N-Hydroxycadaverine => N1-Hydroxy-N1-succinylcadaverine. N-Hydroxycadaverine + Succinyl-CoA <=> N1-Hydroxy-N1-succinylcadaverine + CoA (R13599, EC 2.3.1.-). Catalysed by hydroxycadaverine acyltransferase: HKX69_21845.
Step 4: N1-Hydroxy-N1-succinylcadaverine => Desferrioxamine G1. 3 N1-Hydroxy-N1-succinylcadaverine + ATP <=> Desferrioxamine G1 + Diphosphate + AMP + H2O (R13601, EC 6.3.2.-). Catalysed by desferrioxamine E synthetase: HKX69_21840.
Step 5: Desferrioxamine G1 => Desferrioxamine E. Desferrioxamine G1 + ATP <=> Desferrioxamine E + Diphosphate + AMP (R13602, EC 2.3.1.-). Catalysed by desferrioxamine E synthetase: HKX69_21840.
Step 6: From the product of step 2: N-Hydroxycadaverine => N-Hydroxy-N-acetylcadaverine. N-Hydroxycadaverine + Acetyl-CoA <=> N-Hydroxy-N-acetylcadaverine + CoA (R13600). Catalysed by hydroxycadaverine acyltransferase: HKX69_21845.
Step 7: N-Hydroxy-N-acetylcadaverine + N1-Hydroxy-N1-succinylcadaverine => Deferoxamine. Reaction R13603. No gene is listed for this step.

Leucine biosynthesis, 2-oxoisovalerate => 2-oxoisocaproate (module M00432, complete in this genome):
Step 1: 3-Methyl-2-oxobutanoic acid + Acetyl-CoA <=> alpha-Isopropylmalate. alpha-Isopropylmalate + CoA <=> Acetyl-CoA + 3-Methyl-2-oxobutanoic acid + H2O (R01213, EC 2.3.3.13). Catalysed by 2-isopropylmalate synthase: HKX69_10030, leuA (HKX69_23440).
Step 2: alpha-Isopropylmalate <=> (2R,3S)-3-Isopropylmalate. alpha-Isopropylmalate <=> 2-Isopropylmaleate + H2O (R03968, EC 4.2.1.33). Catalysed by 3-isopropylmalate/(R)-2-methylmalate dehydratase large subunit: leuC (HKX69_09835); 3-isopropylmalate/(R)-2-methylmalate dehydratase small subunit: leuD (HKX69_09830). Then: (2R,3S)-3-Isopropylmalate <=> 2-Isopropylmaleate + H2O (R04001, EC 4.2.1.33). Catalysed by 3-isopropylmalate/(R)-2-methylmalate dehydratase large subunit: leuC; 3-isopropylmalate/(R)-2-methylmalate dehydratase small subunit: leuD.
Step 3: (2R,3S)-3-Isopropylmalate => 4-Methyl-2-oxopentanoate. (2R,3S)-3-Isopropylmalate + NAD+ <=> (2S)-2-Isopropyl-3-oxosuccinate + NADH + H+ (R04426, EC 1.1.1.85). Catalysed by 3-isopropylmalate dehydrogenase: HKX69_10065. Then: 4-Methyl-2-oxopentanoate + CO2 <=> (2S)-2-Isopropyl-3-oxosuccinate (R01652). Non-enzymatic.

C10-C20 isoprenoid biosynthesis, bacteria (module M00364, complete in this genome):
Step 1: Dimethylallyl diphosphate + Isopentenyl diphosphate <=> Geranyl diphosphate. Dimethylallyl diphosphate + Isopentenyl diphosphate <=> Diphosphate + Geranyl diphosphate (R01658, EC 2.5.1.1). Catalysed by geranylgeranyl diphosphate synthase, type I: HKX69_00865, HKX69_04520, HKX69_11400, HKX69_32170.
Step 2: Geranyl diphosphate + Isopentenyl diphosphate <=> trans,trans-Farnesyl diphosphate. Geranyl diphosphate + Isopentenyl diphosphate <=> Diphosphate + trans,trans-Farnesyl diphosphate (R02003, EC 2.5.1.10). Catalysed by geranylgeranyl diphosphate synthase, type I: HKX69_00865, HKX69_04520, HKX69_11400, HKX69_32170.
Step 3: trans,trans-Farnesyl diphosphate + Isopentenyl diphosphate <=> Geranylgeranyl diphosphate. trans,trans-Farnesyl diphosphate + Isopentenyl diphosphate <=> Diphosphate + Geranylgeranyl diphosphate (R02061, EC 2.5.1.29). Catalysed by geranylgeranyl diphosphate synthase, type I: HKX69_00865, HKX69_04520, HKX69_11400, HKX69_32170.

Heme biosynthesis, plants and bacteria, glutamate => heme (module M00121, partly present):
Step 1: L-Glutamate <=> L-Glutamyl-tRNA(Glu). tRNA(Glu) + L-Glutamate + ATP <=> L-Glutamyl-tRNA(Glu) + Diphosphate + AMP (R05578, EC 6.1.1.17). Catalysed by glutamyl-tRNA synthetase: HKX69_09900.
Step 2: L-Glutamyl-tRNA(Glu) <=> (S)-4-Amino-5-oxopentanoate. Reaction R04109 (HKX69_14980), as in step 1 of module M00846.
Step 3: (S)-4-Amino-5-oxopentanoate <=> 5-Aminolevulinate. Reaction R02272 (HKX69_08105, hemL, HKX69_32610), as in step 2 of module M00846.
Step 4: 5-Aminolevulinate <=> Porphobilinogen. Reaction R00036 (hemB), as in step 3 of module M00846.
Step 5: Porphobilinogen <=> Hydroxymethylbilane. Reaction R00084 (hemC), as in step 4 of module M00846.
Step 6: Hydroxymethylbilane <=> Uroporphyrinogen III. Reaction R03165 (HKX69_21085, HKX69_14970), as in step 5 of module M00846.
Step 7: Uroporphyrinogen III <=> Coproporphyrinogen III. Uroporphyrinogen III <=> Coproporphyrinogen III + 4 CO2 (R03197, EC 4.1.1.37). Catalysed by uroporphyrinogen decarboxylase: hemE (HKX69_07595).
Step 8: Coproporphyrinogen III <=> Protoporphyrinogen IX. Reaction R03220 or R06895. No gene is listed for this step.
Step 9: Protoporphyrinogen IX <=> Protoporphyrin. Protoporphyrinogen IX + 3 Oxygen <=> Protoporphyrin + 3 Hydrogen peroxide (R03222, EC 1.3.3.4). Catalysed by protoporphyrinogen/coproporphyrinogen III oxidase: hemG (HKX69_07570).
Step 10: Protoporphyrin <=> Heme. Protoporphyrin + Fe2+ <=> Heme + 2 H+ (R00310, EC 4.98.1.1). Catalysed by protoporphyrin/coproporphyrin ferrochelatase: HKX69_08395.

Lysine biosynthesis, DAP aminotransferase pathway, aspartate => lysine (module M00527, partly present):
Step 1: L-Aspartate <=> 4-Phospho-L-aspartate. Reaction R00480 (HKX69_16085), as in step 1 of module M00018.
Step 2: 4-Phospho-L-aspartate <=> L-Aspartate 4-semialdehyde. Reaction R02291 (HKX69_16080, HKX69_22755), as in step 2 of module M00018.
Step 3: L-Aspartate 4-semialdehyde <=> (2S,4S)-4-Hydroxy-2,3,4,5-tetrahydrodipicolinate. L-Aspartate 4-semialdehyde + Pyruvate <=> (2S,4S)-4-Hydroxy-2,3,4,5-tetrahydrodipicolinate + H2O (R10147, EC 4.3.3.7). Catalysed by 4-hydroxy-tetrahydrodipicolinate synthase: dapA (HKX69_08995), HKX69_23455, dapA (HKX69_26535), HKX69_26655.
Step 4: (2S,4S)-4-Hydroxy-2,3,4,5-tetrahydrodipicolinate <=> 2,3,4,5-Tetrahydrodipicolinate. 2,3,4,5-Tetrahydrodipicolinate + NAD+ + H2O <=> (2S,4S)-4-Hydroxy-2,3,4,5-tetrahydrodipicolinate + NADH + H+ (R04198, EC 1.17.1.8). Catalysed by 4-hydroxy-tetrahydrodipicolinate reductase: HKX69_09020. Alternatively: 2,3,4,5-Tetrahydrodipicolinate + NADP+ + H2O <=> (2S,4S)-4-Hydroxy-2,3,4,5-tetrahydrodipicolinate + NADPH + H+ (R04199, EC 1.17.1.8). Catalysed by 4-hydroxy-tetrahydrodipicolinate reductase: HKX69_09020.
Step 5: 2,3,4,5-Tetrahydrodipicolinate <=> LL-2,6-Diaminoheptanedioate. Reaction R07613. No gene is listed for this step.
Step 6: LL-2,6-Diaminoheptanedioate <=> meso-2,6-Diaminoheptanedioate (R02735, EC 5.1.1.7). Catalysed by diaminopimelate epimerase: HKX69_08725.
Step 7: meso-2,6-Diaminoheptanedioate <=> L-Lysine. meso-2,6-Diaminoheptanedioate <=> L-Lysine + CO2 (R00451, EC 4.1.1.20). Catalysed by diaminopimelate decarboxylase: lysA (HKX69_10995), HKX69_13475, HKX69_20505, HKX69_33285.

Shikimate pathway, phosphoenolpyruvate + erythrose-4P => chorismate (module M00022, partly present):
Step 1: Phosphoenolpyruvate + D-Erythrose 4-phosphate <=> 2-Dehydro-3-deoxy-D-arabino-heptonate 7-phosphate. Phosphoenolpyruvate + D-Erythrose 4-phosphate + H2O <=> 2-Dehydro-3-deoxy-D-arabino-heptonate 7-phosphate + Orthophosphate (R01826, EC 2.5.1.54). Catalysed by 3-deoxy-7-phosphoheptulonate synthase: HKX69_25350.
Step 2: 2-Dehydro-3-deoxy-D-arabino-heptonate 7-phosphate <=> 3-Dehydroquinate. 2-Dehydro-3-deoxy-D-arabino-heptonate 7-phosphate <=> 3-Dehydroquinate + Orthophosphate (R03083, EC 4.2.3.4). Catalysed by 3-dehydroquinate synthase: HKX69_28790.
Step 3: 3-Dehydroquinate <=> 3-Dehydroshikimate. 3-Dehydroquinate <=> 3-Dehydroshikimate + H2O (R03084, EC 4.2.1.10). Catalysed by 3-dehydroquinate dehydratase II: aroQ (HKX69_26225).
Step 4: 3-Dehydroshikimate <=> Shikimate. Reaction R02413. No gene is listed for this step.
Step 5: Shikimate <=> Shikimate 3-phosphate. ATP + Shikimate <=> ADP + Shikimate 3-phosphate (R02412, EC 2.7.1.71). Catalysed by shikimate kinase: HKX69_28785.
Step 6: Shikimate 3-phosphate <=> 5-O-(1-Carboxyvinyl)-3-phosphoshikimate. Phosphoenolpyruvate + Shikimate 3-phosphate <=> Orthophosphate + 5-O-(1-Carboxyvinyl)-3-phosphoshikimate (R03460, EC 2.5.1.19). Catalysed by 3-phosphoshikimate 1-carboxyvinyltransferase: aroA (HKX69_11590).
Step 7: 5-O-(1-Carboxyvinyl)-3-phosphoshikimate <=> Chorismate. 5-O-(1-Carboxyvinyl)-3-phosphoshikimate <=> Chorismate + Orthophosphate (R01714, EC 4.2.3.5). Catalysed by chorismate synthase: aroC (HKX69_28780).

Tryptophan biosynthesis, chorismate => tryptophan (module M00023, partly present):
Step 1: Chorismate <=> Anthranilate. Chorismate + Ammonia <=> Anthranilate + Pyruvate + H2O (R00985, EC 4.1.3.27). Catalysed by anthranilate synthase component I: HKX69_25755. Alternatively: Chorismate + L-Glutamine <=> Anthranilate + Pyruvate + L-Glutamate (R00986, EC 4.1.3.27). Catalysed by anthranilate synthase component I: HKX69_25755.
Step 2: Anthranilate <=> N-(5-Phospho-D-ribosyl)anthranilate. N-(5-Phospho-D-ribosyl)anthranilate + Diphosphate <=> Anthranilate + 5-Phospho-alpha-D-ribose 1-diphosphate (R01073, EC 2.4.2.18). Catalysed by anthranilate phosphoribosyltransferase: trpD (HKX69_25210).
Step 3: N-(5-Phospho-D-ribosyl)anthranilate <=> 1-(2-Carboxyphenylamino)-1-deoxy-D-ribulose 5-phosphate (R03509, EC 5.3.1.24). Catalysed by phosphoribosyl isomerase A: priA.
Step 4: 1-(2-Carboxyphenylamino)-1-deoxy-D-ribulose 5-phosphate <=> Indoleglycerol phosphate. 1-(2-Carboxyphenylamino)-1-deoxy-D-ribulose 5-phosphate <=> Indoleglycerol phosphate + CO2 + H2O (R03508, EC 4.1.1.48). Catalysed by indole-3-glycerol phosphate synthase: trpC (HKX69_25775).
Step 5: Indoleglycerol phosphate <=> L-Tryptophan. L-Serine + Indoleglycerol phosphate <=> L-Tryptophan + D-Glyceraldehyde 3-phosphate + H2O (R02722, EC 4.2.1.20). Catalysed by tryptophan synthase alpha chain: HKX69_25790; tryptophan synthase beta chain: trpB (HKX69_25785).

Riboflavin biosynthesis, plants and bacteria, GTP => riboflavin/FMN/FAD (module M00125, partly present):
Step 1: GTP <=> 2,5-Diamino-6-(5-phospho-D-ribosylamino)pyrimidin-4(3H)-one. GTP + 4 H2O <=> Formate + 2,5-Diamino-6-(5-phospho-D-ribosylamino)pyrimidin-4(3H)-one + 2 Orthophosphate (R00425, EC 3.5.4.25). Catalysed by GTP cyclohydrolase II: HKX69_00240, ribA (HKX69_04975), HKX69_18315; 3,4-dihydroxy 2-butanone 4-phosphate synthase / GTP cyclohydrolase II: ribA (HKX69_04975), HKX69_29000.
Step 2: 2,5-Diamino-6-(5-phospho-D-ribosylamino)pyrimidin-4(3H)-one <=> 5-Amino-6-(5'-phosphoribosylamino)uracil. Reaction R03459. No gene is listed for this step.
Step 3: 5-Amino-6-(5'-phosphoribosylamino)uracil <=> 5-Amino-6-(5'-phospho-D-ribitylamino)uracil. Reaction R03458. No gene is listed for this step.
Step 4: 5-Amino-6-(5'-phospho-D-ribitylamino)uracil <=> 5-Amino-6-(1-D-ribitylamino)uracil. Reaction R07280. No gene is listed for this step.
Step 5: New starting compound: D-Ribulose 5-phosphate <=> L-3,4-Dihydroxybutan-2-one 4-phosphate. D-Ribulose 5-phosphate <=> L-3,4-Dihydroxybutan-2-one 4-phosphate + Formate (R07281, EC 4.1.99.12). Catalysed by 3,4-dihydroxy 2-butanone 4-phosphate synthase / GTP cyclohydrolase II: ribA, HKX69_29000.
Step 6: 5-Amino-6-(1-D-ribitylamino)uracil + L-3,4-Dihydroxybutan-2-one 4-phosphate <=> 6,7-Dimethyl-8-(D-ribityl)lumazine. 5-Amino-6-(1-D-ribitylamino)uracil + L-3,4-Dihydroxybutan-2-one 4-phosphate <=> 6,7-Dimethyl-8-(D-ribityl)lumazine + 2 H2O + Orthophosphate (R04457, EC 2.5.1.78). Catalysed by 6,7-dimethyl-8-ribityllumazine synthase: HKX69_29005.
Step 7: 6,7-Dimethyl-8-(D-ribityl)lumazine <=> Riboflavin. 2 6,7-Dimethyl-8-(D-ribityl)lumazine <=> Riboflavin + 5-Amino-6-(1-D-ribitylamino)uracil (R00066, EC 2.5.1.9). Catalysed by riboflavin synthase: HKX69_28990.
Step 8: Riboflavin <=> FMN. ATP + Riboflavin <=> ADP + FMN (R00549, EC 2.7.1.26). Catalysed by riboflavin kinase / FMN adenylyltransferase: HKX69_09130.
Step 9: FMN <=> FAD. ATP + FMN <=> Diphosphate + FAD (R00161, EC 2.7.7.2). Catalysed by riboflavin kinase / FMN adenylyltransferase: HKX69_09130.

Glyoxylate cycle (module M00012, partly present):
Step 1: Acetyl-CoA + Oxaloacetate <=> Citrate. Citrate + CoA <=> Acetyl-CoA + H2O + Oxaloacetate (R00351, EC 2.3.3.1). Catalysed by citrate synthase: HKX69_08490, HKX69_08495, HKX69_19425, HKX69_22085.
Step 2: Citrate <=> cis-Aconitate. Citrate <=> cis-Aconitate + H2O (R01325, EC 4.2.1.3). Catalysed by aconitate hydratase A / 2-methylisocitrate dehydratase: acnA (HKX69_07725).
Step 3: cis-Aconitate <=> Isocitrate. Isocitrate <=> cis-Aconitate + H2O (R01900, EC 4.2.1.3). Catalysed by aconitate hydratase A / 2-methylisocitrate dehydratase: acnA.
Step 4: Isocitrate <=> Glyoxylate. Reaction R00479. No gene is listed for this step.
Step 5: Acetyl-CoA + Glyoxylate <=> (S)-Malate. (S)-Malate + CoA <=> Acetyl-CoA + H2O + Glyoxylate (R00472, EC 2.3.3.9). Catalysed by malate synthase: HKX69_06690.
Step 6: (S)-Malate <=> Oxaloacetate. (S)-Malate + NAD+ <=> Oxaloacetate + NADH + H+ (R00342, EC 1.1.1.37). Catalysed by malate dehydrogenase: HKX69_13315.

Trehalose biosynthesis, D-glucose-1P => trehalose (module M00565, partly present):
Step 1: D-Glucose 1-phosphate <=> ADP-glucose. ATP + D-Glucose 1-phosphate <=> Diphosphate + ADP-glucose (R00948, EC 2.7.7.27). Catalysed by glucose-1-phosphate adenylyltransferase: glgC (HKX69_03710).
Step 2: ADP-glucose <=> Amylose. Reaction R02421. No gene is listed for this step.
Step 3: Amylose <=> Starch (R02110, EC 2.4.1.18). Catalysed by 1,4-alpha-glucan branching enzyme: glgB (HKX69_10555), glgB (HKX69_32360).
Step 4: Starch <=> Maltodextrin. Starch + n H2O <=> (n+1) Maltodextrin (R11261, EC 3.2.1.68). Catalysed by isoamylase: glgX (HKX69_07290), glgX (HKX69_10435), glgX (HKX69_32390).
Step 5: Maltodextrin <=> 1-alpha-D-[(1->4)-alpha-D-Glucosyl](n-1)-alpha-D-glucopyranoside (R01824, EC 5.4.99.15). Catalysed by (1->4)-alpha-D-glucan 1-alpha-D-glucosylmutase: treY (HKX69_07295).
Step 6: 1-alpha-D-[(1->4)-alpha-D-Glucosyl](n-1)-alpha-D-glucopyranoside <=> alpha,alpha-Trehalose. 1-alpha-D-[(1->4)-alpha-D-Glucosyl](n-1)-alpha-D-glucopyranoside + H2O <=> alpha,alpha-Trehalose + Maltodextrin (R11256, EC 3.2.1.141). Catalysed by maltooligosyltrehalose trehalohydrolase: treZ (HKX69_07325).

Phenylalanine biosynthesis, chorismate => phenylpyruvate => phenylalanine (module M00024, partly present):
Step 1: Chorismate <=> Prephenate (R01715, EC 5.4.99.5). Catalysed by chorismate mutase: HKX69_25875; chorismate mutase: HKX69_13645; chorismate mutase: aroH (HKX69_27315).
Step 2: Prephenate <=> Phenylpyruvate. Prephenate <=> Phenylpyruvate + H2O + CO2 (R01373, EC 4.2.1.51). Catalysed by prephenate dehydratase: pheA (HKX69_17725).
Step 3: Phenylpyruvate <=> L-Phenylalanine. L-Phenylalanine + 2-Oxoglutarate <=> Phenylpyruvate + L-Glutamate (R00694, EC 2.6.1.1, 2.6.1.9). Catalysed by aspartate aminotransferase: HKX69_14165; histidinol-phosphate aminotransferase: HKX69_15865, hisC, HKX69_25695, HKX69_26770.

Ergothioneine biosynthesis, bacteria, histidine => ergothioneine (module M01062, partly present):
Step 1: L-Glutamate + L-Cysteine => gamma-L-Glutamyl-L-cysteine. ATP + L-Glutamate + L-Cysteine <=> ADP + Orthophosphate + gamma-L-Glutamyl-L-cysteine (R00894, EC 6.3.2.2). Catalysed by glutamate---cysteine ligase: egtA (HKX69_03440).
Step 2: New starting compound: L-Histidine => Hercynine. L-Histidine + 3 S-Adenosyl-L-methionine + H+ <=> Hercynine + 3 S-Adenosyl-L-homocysteine (R01169, EC 2.1.1.44). Catalysed by L-histidine Nalpha-methyltransferase: egtD (HKX69_03455).
Step 3: gamma-L-Glutamyl-L-cysteine + Hercynine => gamma-L-Glutamyl-S-(hercyn-2-yl)-L-cysteine S-oxide. Hercynine + gamma-L-Glutamyl-L-cysteine + Oxygen <=> gamma-L-Glutamyl-S-(hercyn-2-yl)-L-cysteine S-oxide + H2O (R11013, EC 1.14.99.50). Catalysed by gamma-glutamyl hercynylcysteine S-oxide synthase: HKX69_03445.
Step 4: gamma-L-Glutamyl-S-(hercyn-2-yl)-L-cysteine S-oxide => S-(Hercyn-2-yl)-L-cysteine S-oxide. gamma-L-Glutamyl-S-(hercyn-2-yl)-L-cysteine S-oxide + H2O <=> S-(Hercyn-2-yl)-L-cysteine S-oxide + L-Glutamate (R11021, EC 3.5.1.118). Catalysed by gamma-glutamyl hercynylcysteine S-oxide hydrolase: egtC (HKX69_03450).
Step 5: S-(Hercyn-2-yl)-L-cysteine S-oxide => Ergothioneine. Reaction R11023. No gene is listed for this step.

Zeaxanthin biosynthesis, lycopene => beta-carotene => zeaxanthin (module M01045, partly present):
Step 1: Lycopene <=> gamma-Carotene (R05341, EC 5.5.1.19). Catalysed by lycopene beta-cyclase: HKX69_01125.
Step 2: gamma-Carotene <=> beta-Carotene (R03824, EC 5.5.1.19). Catalysed by lycopene beta-cyclase: HKX69_01125.
Step 3: beta-Carotene <=> beta-Cryptoxanthin. Reaction R07558. No gene is listed for this step.
Step 4: beta-Cryptoxanthin <=> Zeaxanthin. Reaction R07559. No gene is listed for this step.

Further reactions:
  Malonyl-CoA <=> 3,5,7,9,11,13,15-Heptaoxo-hexadecanoyl-[acp]. 8 Malonyl-CoA + Acyl-carrier protein <=> 3,5,7,9,11,13,15-Heptaoxo-hexadecanoyl-[acp] + 8 CO2 + 8 CoA (R09258, EC 2.3.1.-). Catalysed by minimal PKS ketosynthase (KS/KS alpha): HKX69_34105; minimal PKS chain-length factor (CLF/KS beta): HKX69_34110; minimal PKS acyl carrier protein: HKX69_34115.
